EMBL GEMs Loktanella vestfoldensis SMR4r: Pyrimidine catabolism
Organism: Loktanella vestfoldensis SMR4r
3 reactions and 3 genes.
The model file names no subsystems; reactions are grouped by the subsystem or pathway that their identifiers have in BiGG, VMH, KEGG or MetaCyc, so a group may be only a fragment of its pathway.

1. Dihydropyrimidinase (5,6-dihydrouracil), EC 3.5.2.2
   5,6-dihydrouracil + H2O => H+ + N-Carbamoyl-beta-alanine  (cytosol)
   Genes: WP_087213577.1

2. B-ureidopropionase, EC 3.5.1.6
   2 H+ + H2O + N-Carbamoyl-beta-alanine => Beta-Alanine + CO2 + Ammonium  (cytosol)
   Genes: WP_087213458.1

3. Dihydrouracil dehydrogenase (NADP), EC 1.3.1.2
   5,6-dihydrouracil + Nicotinamide adenine dinucleotide phosphate <=> H+ + Nicotinamide adenine dinucleotide phosphate - reduced + Uracil  (cytosol)
   Genes: WP_087210885.1